output_orthofinder_from_HS (PaulineGHG/aucomana): adenosylcobinamideGDP salvage from cobinamide II
Organism: an organism or community that the file does not name
3 reactions and 3 genes.

1. cobinamide kinase/cobinamide phosphate guanyltransferase (COBINPGUANYLYLTRANS-RXN)
   H+ + adenosyl-cobinamide phosphate + GTP -> adenosylcobinamide-GDP + diphosphate  (cytosol)
   Genes: LF82_0337

2. cob(I)yrinic acid a,c-diamide adenosyltransferase (RXN-19343)
   2 ATP + 2 [corrinoid adenosyltranferase]-cob(I)inamide -> 2 adenosylcobinamide + 2 triphosphate + 2 a  (cytosol)
   Genes: (LF82_0253) or (LF82_0596)

3. cob(I)yrinic acid a,c-diamide adenosyltransferase (RXN-19342)
   cob(II)inamide + a -> [corrinoid adenosyltranferase]-cob(II)inamide  (cytosol)
   Genes: (LF82_0253) or (LF82_0596)